AGORA2 Streptococcus pneumoniae MNZ41: Starch and sucrose metabolism
Organism: Streptococcus pneumoniae MNZ41
20 reactions and 7 genes.

1. Amylomaltase (maltotriose) (AMALT1), EC 2.4.1.25
   Maltose + maltotriose → D-glucose + Maltotetraose  (cytosol)
   Genes: SP6UMMC_RS0104770
   MetaNetX MNXR94163

2. beta-glucosidase (methyl-alpha-D-glucoside) (MADGBG), EC 3.2.1.21
   H2O + alpha-Methyl-D-glucoside ⇌ D-glucose + methanol  (cytosol)
   Genes: SP6UMMC_RS0107975
   MetaNetX MNXR94312

3. beta-glucosidase (MBDGBG), EC 3.2.1.21
   H2O + beta-Methylglucoside ⇌ D-glucose + methanol  (cytosol)
   Genes: SP6UMMC_RS0107975
   MetaNetX MNXR94313

4. Amylomaltase (maltotetraose) (AMALT2), EC 2.4.1.25
   Maltose + Maltotetraose → D-glucose + maltopentaose  (cytosol)
   Genes: SP6UMMC_RS0104770
   MetaNetX MNXR94164

5. Amylomaltase (maltopentaose) (AMALT3), EC 2.4.1.25
   Maltose + maltopentaose → D-glucose + Maltohexaose  (cytosol)
   Genes: SP6UMMC_RS0104770
   MetaNetX MNXR94165

6. Amylomaltase (maltohexaose) (AMALT4), EC 2.4.1.25
   Maltose + Maltohexaose → D-glucose + maltoheptaose  (cytosol)
   Genes: SP6UMMC_RS0104770
   MetaNetX MNXR94166

7. Maltodextrin phosphorylase (maltoheptaose) (MLTP3), EC 2.4.1.1
   maltoheptaose + phosphate ⇌ D-Glucose 1-phosphate + Maltohexaose  (cytosol)
   Genes: SP6UMMC_RS0104765
   MetaNetX MNXR39736

8. Maltodextrin phosphorylase (maltopentaose) (MLTP1), EC 2.4.1.1
   maltopentaose + phosphate ⇌ D-Glucose 1-phosphate + Maltotetraose  (cytosol)
   Genes: SP6UMMC_RS0104765
   MetaNetX MNXR83380

9. Maltodextrin phosphorylase (maltohexaose) (MLTP2), EC 2.4.1.1
   Maltohexaose + phosphate ⇌ D-Glucose 1-phosphate + maltopentaose  (cytosol)
   Genes: SP6UMMC_RS0104765
   MetaNetX MNXR39735

10. Alpha-Amylase, Extracellular (Glygn2 -> Glygn4) (AMY2e)
   glycogen, structure 2 (glycogenin-1,6-{7[1,4-Glc], 4[1,4-Glc]}) + 8 H2O → 8 D-glucose + glycogen, structure 4 (glycogenin-1,6-{2[1,4-Glc], [1,4-Glc]})  (extracellular space)
   MetaNetX MNXR95833

11. Oligo-1, 6-Glucosidase (Glygn4 -> Glygn5), Extracellular (O16G1e)
   glycogen, structure 4 (glycogenin-1,6-{2[1,4-Glc], [1,4-Glc]}) + H2O → D-glucose + glycogen, structure 5 (glycogenin-2[1,4-Glc])  (extracellular space)
   MetaNetX MNXR102083

12. Glucoamylase, Extracellular (Glygn5 -> Malt) (GAMYe)
   glycogen, structure 5 (glycogenin-2[1,4-Glc]) + H2O → Tyr-194 of apo-glycogenin protein (primer for glycogen synthesis) + Maltose  (extracellular space)
   MetaNetX MNXR100033

13. 1,4-beta-D-Glucan glucohydrolase (BGLA), EC 3.2.1.21
   cellobiose + H2O → 2 D-glucose  (cytosol)
   Genes: SP6UMMC_RS0107975
   MetaNetX MNXR6106

14. beta-fructofuranosidase (FFSD), EC 3.2.1.26
   H2O + Sucrose 6-phosphate → D-Fructose + D-Glucose 6-phosphate  (cytosol)
   MetaNetX MNXR82862

15. glycogen synthase (ADPGlc) (GLCS1), EC 2.4.1.21
   ADP alpha-D-glucoside(2-) → ADP + Glycogen + H+  (cytosol)
   Genes: SP6UMMC_RS0108360
   MetaNetX MNXR80378

16. glycogen phosphorylase (GLCP)
   Glycogen + phosphate → D-Glucose 1-phosphate  (cytosol)
   Genes: SP6UMMC_RS0104765
   MetaNetX MNXR93939

17. Alpha-Glucosidase (MALT), EC 3.2.1.20
   H2O + Maltose → 2 D-glucose  (cytosol)
   Genes: SP6UMMC_RS0103765
   KEGG R00028; MetaNetX MNXR101350

18. maltose-6-phosphate hydrolase (MALT6PH), EC 3.2.1.122
   H2O + Maltose 6-phosphate → D-Glucose 6-phosphate + D-glucose  (cytosol)
   MetaNetX MNXR93691

19. maltose O-acetyltransferase (MALTATr), EC 2.3.1.79
   Acetyl-CoA + Maltose ⇌ Acetyl-maltose + CoA  (cytosol)
   Genes: SP6UMMC_RS0110310
   MetaNetX MNXR3392

20. trehalose-6-phosphate hydrolase (TRE6PH), EC 3.2.1.93
   H2O + alpha,alpha-Trehalose 6-phosphate → D-Glucose 6-phosphate + D-glucose  (cytosol)
   Genes: SP6UMMC_RS0107860
   MetaNetX MNXR93690

Genes: SP6UMMC_RS0104770, SP6UMMC_RS0107975, SP6UMMC_RS0104765, SP6UMMC_RS0108360, SP6UMMC_RS0103765, SP6UMMC_RS0110310, SP6UMMC_RS0107860